A KEGG organism pathway
Organism: Halichoeres trimaculatus (threespot wrasse) (Eukaryotes > Animals > Fishes > other Teleostei)
Derived from the reference map by orthology, which does not show that the pathway is active here.
Only part of this genome's gene assignments is listed here.

## Reaction sequence 1
1) UDP-N-acetyl-alpha-D-glucosamine => N-Acetyl-D-mannosamine. UDP-N-acetyl-alpha-D-glucosamine + H2O <=> N-Acetyl-D-mannosamine + UDP (R00414, EC 3.2.1.183). Catalysed by bifunctional UDP-N-acetylglucosamine 2-epimerase / N-acetylmannosamine kinase: gne (141785182), 141787146.
2) N-Acetyl-D-mannosamine => N-Acetyl-D-mannosamine 6-phosphate. ATP + N-Acetyl-D-mannosamine <=> ADP + N-Acetyl-D-mannosamine 6-phosphate (R02705, EC 2.7.1.60). Catalysed by bifunctional UDP-N-acetylglucosamine 2-epimerase / N-acetylmannosamine kinase: gne, 141787146.
3) N-Acetyl-D-mannosamine 6-phosphate => N-Acetylneuraminate 9-phosphate. N-Acetylneuraminate 9-phosphate + Orthophosphate <=> N-Acetyl-D-mannosamine 6-phosphate + Phosphoenolpyruvate + H2O (R04435, EC 2.5.1.56, 2.5.1.57). Catalysed by sialic acid synthase: nansa (141787148), 141810802.
4) N-Acetylneuraminate 9-phosphate => N-Acetylneuraminate. N-Acetylneuraminate 9-phosphate + H2O <=> N-Acetylneuraminate + Orthophosphate (R01805, EC 3.1.3.29). Catalysed by N-acylneuraminate-9-phosphatase: nanp (141795318).
5) N-Acetylneuraminate <=> CMP-N-acetylneuraminate. CTP + N-Acetylneuraminate <=> Diphosphate + CMP-N-acetylneuraminate (R01117, EC 2.7.7.43). Catalysed by N-acylneuraminate/3-deoxy-D-glycero-D-galacto-nononate cytidylyltransferase: 141784534.
6) CMP-N-acetylneuraminate <=> CMP-N-glycoloylneuraminate. CMP-N-acetylneuraminate + 2 Ferrocytochrome b5 + Oxygen + 2 H+ <=> CMP-N-glycoloylneuraminate + 2 Ferricytochrome b5 + H2O (R01115, EC 1.14.18.2). Catalysed by CMP-N-acetylneuraminate monooxygenase: cmah (141810706).

## Reaction sequence 2
1) D-Fructose 6-phosphate => D-Glucosamine 6-phosphate. L-Glutamine + D-Fructose 6-phosphate <=> L-Glutamate + D-Glucosamine 6-phosphate (R00768, EC 2.6.1.16). Catalysed by glutamine---fructose-6-phosphate transaminase (isomerizing): 141790472, gfpt2 (141793413).
2) D-Glucosamine 6-phosphate => N-Acetyl-D-glucosamine 6-phosphate. Acetyl-CoA + D-Glucosamine 6-phosphate <=> CoA + N-Acetyl-D-glucosamine 6-phosphate (R02058, EC 2.3.1.4). Catalysed by glucosamine-phosphate N-acetyltransferase: gnpnat1 (141787921).
3) N-Acetyl-D-glucosamine 6-phosphate <=> N-Acetyl-alpha-D-glucosamine 1-phosphate (R08193, EC 5.4.2.3). Catalysed by phosphoacetylglucosamine mutase: pgm3 (141802352).
4) N-Acetyl-alpha-D-glucosamine 1-phosphate => UDP-N-acetyl-alpha-D-glucosamine. UTP + N-Acetyl-alpha-D-glucosamine 1-phosphate <=> Diphosphate + UDP-N-acetyl-alpha-D-glucosamine (R00416, EC 2.7.7.23). Catalysed by UDP-N-acetylglucosamine/UDP-N-acetylgalactosamine diphosphorylase: uap1 (141789690), uap1l1 (141805410).

## Reaction sequence 3
1) alpha-D-Glucose => alpha-D-Glucose 6-phosphate. ATP + alpha-D-Glucose <=> ADP + alpha-D-Glucose 6-phosphate (R01786, EC 2.7.1.2). Catalysed by glucokinase: gck (141790498).
2) alpha-D-Glucose 6-phosphate => D-Glucose 1-phosphate. D-Glucose 1-phosphate <=> alpha-D-Glucose 6-phosphate (R00959, EC 5.4.2.2). Catalysed by phosphoglucomutase: pgm1 (141789286), 141804482; phosphoglucomutase / phosphopentomutase: pgm2 (141799850).
3) D-Glucose 1-phosphate => UDP-glucose. UTP + D-Glucose 1-phosphate <=> Diphosphate + UDP-glucose (R00289, EC 2.7.7.9). Catalysed by UTP--glucose-1-phosphate uridylyltransferase: ugp2b (141795519), 141809262.

## Reaction sequence 4
1) D-Fructose 6-phosphate <=> D-Mannose 6-phosphate. D-Mannose 6-phosphate <=> D-Fructose 6-phosphate (R00772, EC 5.3.1.8). Catalysed by mannose-6-phosphate isomerase: mpi (141796301).
2) D-Mannose 6-phosphate <=> D-Mannose 1-phosphate (R01818, EC 5.4.2.8). Catalysed by phosphomannomutase: pmm2 (141801576), pmm1 (141809320).
3) D-Mannose 1-phosphate => GDP-mannose. GTP + D-Mannose 1-phosphate <=> Diphosphate + GDP-mannose (R00885, EC 2.7.7.13). Catalysed by mannose-1-phosphate guanylyltransferase: 141808045, gmppb (141809547).

## Reaction sequence 5 (genes listed for only part of it)
1) UDP-glucose => UDP-glucuronate. UDP-glucose + H2O + 2 NAD+ <=> UDP-glucuronate + 2 NADH + 2 H+ (R00286, EC 1.1.1.22). Catalysed by UDPglucose 6-dehydrogenase: ugdh (141804090).
2) UDP-glucuronate => UDP-D-xylose. UDP-glucuronate <=> UDP-D-xylose + CO2 (R01384, EC 4.1.1.35). Catalysed by UDP-glucuronate decarboxylase: uxs1 (141808304).
3) UDP-D-xylose <=> UDP-L-arabinose. Reaction R01473.

## Reaction sequence 6 (genes listed for only part of it)
1) myo-Inositol => D-Glucuronate. myo-Inositol + Oxygen <=> D-Glucuronate + H2O (R01184, EC 1.13.99.1). Catalysed by inositol oxygenase: miox (141796744).
2) D-Glucuronate => D-Glucuronate 1-phosphate. ATP + D-Glucuronate <=> ADP + D-Glucuronate 1-phosphate (R01476, EC 2.7.1.43). Catalysed by glucuronokinase: gkup (141797683).
3) D-Glucuronate 1-phosphate => UDP-glucuronate. Reaction R01381.

## Further reactions
- dTDP-glucose => dTDP-4-oxo-6-deoxy-D-glucose. dTDP-glucose <=> dTDP-4-oxo-6-deoxy-D-glucose + H2O (R06513, EC 4.2.1.46). Catalysed by dTDP-glucose 4,6-dehydratase: tgds (141786045).
- GDP-mannose => GDP-4-dehydro-6-deoxy-D-mannose. GDP-mannose <=> GDP-4-dehydro-6-deoxy-D-mannose + H2O (R00888, EC 4.2.1.47). Catalysed by GDPmannose 4,6-dehydratase: gmds (141788987).
- N-Acetyl-alpha-D-galactosamine 1-phosphate => UDP-N-acetyl-D-galactosamine. UTP + N-Acetyl-alpha-D-galactosamine 1-phosphate <=> Diphosphate + UDP-N-acetyl-D-galactosamine (R10183, EC 2.7.7.83). Catalysed by UDP-N-acetylglucosamine/UDP-N-acetylgalactosamine diphosphorylase: uap1, uap1l1.
- D-Mannose 6-phosphate => 3-Deoxy-D-glycero-D-galacto-non-2-ulopyranosonate 9-phosphate. Phosphoenolpyruvate + D-Mannose 6-phosphate + H2O <=> 3-Deoxy-D-glycero-D-galacto-non-2-ulopyranosonate 9-phosphate + Orthophosphate (R11439, EC 2.5.1.132). Catalysed by sialic acid synthase: nansa, 141810802.
- 3-Deoxy-D-glycero-D-galacto-non-2-ulopyranosonate => CMP-3-deoxy-D-glycero-D-galacto-non-2-ulopyranosonate. CTP + 3-Deoxy-D-glycero-D-galacto-non-2-ulopyranosonate <=> Diphosphate + CMP-3-deoxy-D-glycero-D-galacto-non-2-ulopyranosonate (R11441, EC 2.7.7.92). Catalysed by N-acylneuraminate/3-deoxy-D-glycero-D-galacto-nononate cytidylyltransferase: 141784534.
- N-Acetyl-D-glucosamine => N-Acetyl-D-glucosamine 6-phosphate. ATP + N-Acetyl-D-glucosamine <=> ADP + N-Acetyl-D-glucosamine 6-phosphate (R01201, EC 2.7.1.59). Catalysed by N-acetylglucosamine kinase: nagk (141784221).
- alpha-D-Galactose => alpha-D-Galactose 1-phosphate. ATP + alpha-D-Galactose <=> ADP + alpha-D-Galactose 1-phosphate (R01092, EC 2.7.1.6). Catalysed by galactokinase: galk1 (141785575).
- UDP-glucose <=> UDP-alpha-D-galactose (R00291, EC 5.1.3.2). Catalysed by UDP-glucose 4-epimerase: gale (141806622).
- L-Fucose 1-phosphate => GDP-L-fucose. GTP + L-Fucose 1-phosphate <=> Diphosphate + GDP-L-fucose (R01951, EC 2.7.7.30). Catalysed by fucose-1-phosphate guanylyltransferase: fpgt (141789558).
- alpha-D-Glucose 6-phosphate <=> D-Fructose 6-phosphate (R13199, EC 5.3.1.9). Catalysed by glucose-6-phosphate isomerase: gpib (141787773), gpia (141796690).
- N-Acetyl-D-galactosamine => N-Acetyl-alpha-D-galactosamine 1-phosphate. N-Acetyl-D-galactosamine + ATP <=> N-Acetyl-alpha-D-galactosamine 1-phosphate + ADP (R08967, EC 2.7.1.157). Catalysed by N-acetylgalactosamine kinase: galk2 (141795953).

Name of this pathway: Biosynthesis of nucleotide sugars - Halichoeres trimaculatus (threespot wrasse)
KEGG pathway htc01250
Class: Pathway map

## Modules complete in this genome
- UDP-Glc biosynthesis, Glc => UDP-Glc (M00549)
- UDP-Gal biosynthesis, Gal => UDP-Gal (M00554)
- UDP-GlcNAc biosynthesis, eukaryotes, Fru-6P => UDP-GlcNAc (M00892)
- CMP-Neu5Ac/Neu5Gc biosynthesis, animals, UDP-GlcNAc => CMP-Neu5Ac => CMP-Neu5Gc (M00955)
- UDP-GlcNAc biosynthesis, GlcNAc => UDP-GlcNAc (M01003)
- GDP-Man biosynthesis, Man => GDP-Man (M01015)
- GDP-Man biosynthesis, Fru-6P => GDP-Man (M01000)
